Respiration in Lactobacillus reuteri CF48 3A
Subsystem of AGORA2 Lactobacillus reuteri CF48 3A, a genome-scale metabolic model of Lactobacillus reuteri CF48 3A, version 2.01. It holds 9 reactions and 17 genes.
Reactions are grouped by the subsystem they have in other AGORA2 strains.

- ADP [cytoplasm] + 4 proton [extracellular] + hydrogenphosphate [cytoplasm] → ATP [cytoplasm] + Water [cytoplasm] + 3 proton [cytoplasm]. ATP synthase (four protons for one ATP) (EC 3.6.3.14), encoded by 525341.3.peg.1881 and 525341.3.peg.1882 and 525341.3.peg.1883 and 525341.3.peg.1884 and 525341.3.peg.1885 and 525341.3.peg.1886 and 525341.3.peg.1887 and 525341.3.peg.1888.
- 2 proton [cytoplasm] + 0.5 O2 [cytoplasm] + Ubiquinol-8 [cytoplasm] → Water [cytoplasm] + 2 proton [extracellular] + Ubiquinone-8 [cytoplasm]. cytochrome oxidase bd (ubiquinol-8: 2 protons) (EC 1.10.3.14), encoded by 525341.3.1527_19.peg or 525341.3.1528_17.peg.
- Hydrogen [cytoplasm] + 2 proton [cytoplasm] + Ubiquinone-8 [cytoplasm] → 2 proton [extracellular] + Ubiquinol-8 [cytoplasm]. hydrogenase (ubiquinone-8: 2 protons) (EC 1.12.99.6), encoded by 525341.3.peg.1528.
- proton + Nicotinamide adenine dinucleotide - reduced + Ubiquinone-8 → Nicotinamide adenine dinucleotide + Ubiquinol-8 in the cytoplasm. NADH dehydrogenase (ubiquinone-8 ) (EC 1.6.5.3), encoded by 525341.3.peg.1524.
- 2-Demethylmenaquinone 8 + proton + Nicotinamide adenine dinucleotide - reduced → 2-Demethylmenaquinol 8 + Nicotinamide adenine dinucleotide in the cytoplasm. NADH dehydrogenase (demethylmenaquinone-8 & 0 protons) (EC 1.6.5.3), encoded by 525341.3.peg.1524.
- 2 proton [cytoplasm] + Nitrate [cytoplasm] + Ubiquinol-8 [cytoplasm] → Water [cytoplasm] + 2 proton [extracellular] + Nitrite [cytoplasm] + Ubiquinone-8 [cytoplasm]. Nitrate reductase (Ubiquinol-8) (EC 1.7.99.4), encoded by 525341.3.1456_3.peg or 525341.3.1457_4.peg or 525341.3.1458_4.peg or 525341.3.1459_2.peg or 525341.3.1460_1.peg.
- 2 proton [cytoplasm] + Menaquinol 8 [cytoplasm] + 0.5 O2 [cytoplasm] → Water [cytoplasm] + 2 proton [extracellular] + Menaquinone 8 [cytoplasm]. cytochrome oxidase bd (menaquinol-8: 2 protons) (EC 1.10.3.12), encoded by 525341.3.1527_19.peg or 525341.3.1528_17.peg.
- proton + Menaquinone 8 + Nicotinamide adenine dinucleotide - reduced → Menaquinol 8 + Nicotinamide adenine dinucleotide in the cytoplasm. NADH dehydrogenase (menaquinone-8 & 0 protons) (EC 1.6.5.3), encoded by 525341.3.peg.1524.
- 2 proton [cytoplasm] + Menaquinol 8 [cytoplasm] + Nitrate [cytoplasm] → Water [cytoplasm] + 2 proton [extracellular] + Menaquinone 8 [cytoplasm] + Nitrite [cytoplasm]. Nitrate reductase (Menaquinol-8) (EC 1.7.99.4), encoded by 525341.3.1456_3.peg or 525341.3.1457_4.peg or 525341.3.1458_4.peg or 525341.3.1459_2.peg or 525341.3.1460_1.peg.